# Microbial metabolism in diverse environments - Enterobacter chuandaensis (part 2 of 2)
KEGG pathway echu01120
Organism: Enterobacter chuandaensis (Prokaryotes > Bacteria > Enterobacteria > Enterobacter)
The steps and any description are KEGG's general ones. This genome's genes are matched to them by orthology.
Only part of this genome's gene assignments is listed here.

[Further reactions]
* (2R)-3-Sulfolactate <=> 3-Sulfopyruvate. (2R)-3-Sulfolactate + NAD+ <=> 3-Sulfopyruvate + NADH + H+ (R07136, EC 1.1.1.37). Catalysed by malate dehydrogenase: mdh.
* D-Galactonate <=> 2-Dehydro-3-deoxy-D-galactonate. D-Galactonate <=> 2-Dehydro-3-deoxy-D-galactonate + H2O (R03033, EC 4.2.1.6). Catalysed by galactonate dehydratase: dgoD (RQP59_00055).
* D-Galacturonate <=> D-Tagaturonate (R01983, EC 5.3.1.12). Catalysed by glucuronate isomerase: uxaC (RQP59_20485).
* D-Fructose 6-phosphate <=> D-Fructose 1,6-bisphosphate. ATP + D-Fructose 6-phosphate <=> ADP + D-Fructose 1,6-bisphosphate (R00756, EC 2.7.1.11). Catalysed by 6-phosphofructokinase 1: pfkA (RQP59_23235); 6-phosphofructokinase 2: pfkB (RQP59_09430).
* Oxaloacetate <=> Phosphoenolpyruvate. ATP + Oxaloacetate <=> ADP + Phosphoenolpyruvate + CO2 (R00341, EC 4.1.1.49). Catalysed by phosphoenolpyruvate carboxykinase (ATP): pckA (RQP59_21915).
* (S)-Malate <=> Pyruvate + CO2. (S)-Malate + NADP+ <=> Pyruvate + CO2 + NADPH + H+ (R00216, EC 1.1.1.40). Catalysed by malate dehydrogenase (oxaloacetate-decarboxylating)(NADP+): maeB (RQP59_17220).
* Nitrate <=> Nitrite. Nitrate + Hydroquinone <=> Nitrite + Quinone + H2O (R09497, EC 1.7.5.1). Catalysed by nitrate reductase / nitrite oxidoreductase, alpha subunit: RQP59_11520, RQP59_12465; nitrate reductase / nitrite oxidoreductase, beta subunit: narH; nitrate reductase gamma subunit: narI.
* Acetaldehyde <=> Acetate. Acetaldehyde + NADP+ + H2O <=> Acetate + NADPH + H+ (R00711, EC 1.2.1.-). Catalysed by aldehyde dehydrogenase: aldB (RQP59_00780).
* Glycolate <=> Glyoxylate. Glycolate + NADP+ <=> Glyoxylate + NADPH + H+ (R00465, EC 1.1.1.79). Catalysed by glyoxylate/hydroxypyruvate/2-ketogluconate reductase: ghrB; glyoxylate/hydroxypyruvate reductase: ghrA.
* (S)-Malate <=> Glyoxylate. (S)-Malate + CoA <=> Acetyl-CoA + H2O + Glyoxylate (R00472, EC 2.3.3.9). Catalysed by malate synthase: aceB (RQP59_01185).
* Pyruvate <=> Phosphoenolpyruvate. ATP + Pyruvate <=> ADP + Phosphoenolpyruvate (R00200, EC 2.7.1.40). Catalysed by pyruvate kinase: pykF (RQP59_09710), pyk (RQP59_14205).
* Pyruvate <=> Acetyl-CoA. Pyruvate + CoA + NAD+ <=> Acetyl-CoA + CO2 + NADH + H+ (R00209, EC 1.2.1.104). Catalysed by pyruvate dehydrogenase E1 component: aceE (RQP59_04240); dihydrolipoyl dehydrogenase: lpdA (RQP59_04250); pyruvate dehydrogenase E2 component (dihydrolipoyllysine-residue acetyltransferase): aceF (RQP59_04245).
* Pyruvate <=> Acetyl-CoA. Acetyl-CoA + Formate <=> CoA + Pyruvate (R00212, EC 2.3.1.54). Catalysed by formate C-acetyltransferase: pflB (RQP59_07790), pflB (RQP59_20570).
* Pyruvate + Succinate semialdehyde <=> 2,4-Dihydroxyhept-2-enedioate. Succinate semialdehyde + Pyruvate <=> 2,4-Dihydroxyhept-2-enedioate (R01647, EC 4.1.2.52). Catalysed by 4-hydroxy-2-oxoheptanedioate aldolase: hpaI (RQP59_03435).
* Succinate semialdehyde <=> Succinate. Succinate semialdehyde + NAD+ + H2O <=> Succinate + NADH + H+ (R00713, EC 1.2.1.16, 1.2.1.24). Catalysed by succinate-semialdehyde dehydrogenase: sad (RQP59_12940).
* Succinate semialdehyde <=> Succinate. Succinate semialdehyde + NADP+ + H2O <=> Succinate + NADPH + H+ (R00714, EC 1.2.1.16). Catalysed by succinate-semialdehyde dehydrogenase: sad.
* (S)-3-Hydroxybutanoyl-CoA <=> Acetoacetyl-CoA. (S)-3-Hydroxybutanoyl-CoA + NADP+ <=> Acetoacetyl-CoA + NADPH + H+ (R01976, EC 1.1.1.157). Catalysed by 3-hydroxybutyryl-CoA dehydrogenase: paaH.
* L-Glutamate <=> L-Glutamine. 2 L-Glutamate + NADP+ <=> L-Glutamine + 2-Oxoglutarate + NADPH + H+ (R00114, EC 1.4.1.13). Catalysed by glutamate synthase (NADPH) large chain: gltB.
* 2-Oxoglutarate <=> Succinyl-CoA. 2-Oxoglutarate + CoA + NAD+ <=> Succinyl-CoA + CO2 + NADH + H+ (R08549, EC 1.2.1.105). Catalysed by 2-oxoglutarate dehydrogenase E1 component: sucA (RQP59_06700); dihydrolipoyl dehydrogenase: lpdA; 2-oxoglutarate dehydrogenase E2 component (dihydrolipoamide succinyltransferase): odhB (RQP59_06705).
* L-Glutamate <=> L-Glutamyl-tRNA(Glu). tRNA(Glu) + L-Glutamate + ATP <=> L-Glutamyl-tRNA(Glu) + Diphosphate + AMP (R05578, EC 6.1.1.17). Catalysed by glutamyl-tRNA synthetase: gltX (RQP59_17060).
* L-Glutamyl-tRNA(Glu) <=> (S)-4-Amino-5-oxopentanoate. L-Glutamyl-tRNA(Glu) + NADPH + H+ <=> (S)-4-Amino-5-oxopentanoate + tRNA(Glu) + NADP+ (R04109, EC 1.2.1.70). Catalysed by glutamyl-tRNA reductase: hemA (RQP59_11410).
* (S)-4-Amino-5-oxopentanoate <=> 5-Aminolevulinate. 5-Aminolevulinate <=> (S)-4-Amino-5-oxopentanoate (R02272, EC 5.4.3.8). Catalysed by glutamate-1-semialdehyde 2,1-aminomutase: hemL (RQP59_04465).
* 5-Aminolevulinate <=> Porphobilinogen. 2 5-Aminolevulinate <=> Porphobilinogen + 2 H2O (R00036, EC 4.2.1.24). Catalysed by porphobilinogen synthase: hemB (RQP59_04990).
* Porphobilinogen <=> Hydroxymethylbilane. 4 Porphobilinogen + H2O <=> Hydroxymethylbilane + 4 Ammonia (R00084, EC 2.5.1.61). Catalysed by hydroxymethylbilane synthase: hemC (RQP59_22785).
* Hydroxymethylbilane <=> Uroporphyrinogen III. Hydroxymethylbilane <=> Uroporphyrinogen III + H2O (R03165, EC 4.2.1.75). Catalysed by uroporphyrinogen-III synthase: hemD (RQP59_22790).
* Uroporphyrinogen III <=> Precorrin 2. 2 S-Adenosyl-L-methionine + Uroporphyrinogen III <=> 2 S-Adenosyl-L-homocysteine + Precorrin 2 (R03194, EC 2.1.1.107). Catalysed by uroporphyrin-III C-methyltransferase / precorrin-2 dehydrogenase / sirohydrochlorin ferrochelatase: cysG (RQP59_18690), cysG (RQP59_21815); uroporphyrin-III C-methyltransferase: hemX (RQP59_22795).
* Precorrin 2 <=> Sirohydrochlorin. Precorrin 2 + NAD+ <=> Sirohydrochlorin + NADH + H+ (R03947, EC 1.3.1.76). Catalysed by uroporphyrin-III C-methyltransferase / precorrin-2 dehydrogenase / sirohydrochlorin ferrochelatase: cysG.
* Isocitrate <=> Glyoxylate. Isocitrate <=> Succinate + Glyoxylate (R00479, EC 4.1.3.1). Catalysed by isocitrate/methylisocitrate lyase: aceA.
* 3-Phospho-D-glycerate <=> 3-Phosphonooxypyruvate. 3-Phospho-D-glycerate + NAD+ <=> 3-Phosphonooxypyruvate + NADH + H+ (R01513, EC 1.1.1.95). Catalysed by D-3-phosphoglycerate dehydrogenase / 2-oxoglutarate reductase: serA (RQP59_19400).
* Glycerone phosphate <=> Methylglyoxal. Glycerone phosphate <=> Methylglyoxal + Orthophosphate (R01016, EC 4.2.3.3). Catalysed by methylglyoxal synthase: mgsA (RQP59_08050).
* D-Ribose 5-phosphate <=> 5-Phospho-alpha-D-ribose 1-diphosphate. ATP + D-Ribose 5-phosphate <=> AMP + 5-Phospho-alpha-D-ribose 1-diphosphate (R01049, EC 2.7.6.1). Catalysed by ribose-phosphate pyrophosphokinase: prs (RQP59_11395).
* L-Serine <=> O-Acetyl-L-serine. L-Serine + Acetyl-CoA <=> O-Acetyl-L-serine + CoA (R00586, EC 2.3.1.30). Catalysed by serine O-acetyltransferase: cysE (RQP59_00700).
* Hydrogen sulfide + O-Acetyl-L-serine <=> Acetate + L-Cysteine. O-Acetyl-L-serine + Hydrogen sulfide <=> L-Cysteine + Acetate (R00897, EC 2.5.1.47). Catalysed by cysteine synthase: RQP59_05380.
* L-Serine <=> 5,10-Methylenetetrahydromethanopterin. L-Serine + 5,6,7,8-Tetrahydromethanopterin <=> 5,10-Methylenetetrahydromethanopterin + Glycine + H2O (R09099, EC 2.1.2.1). Catalysed by glycine hydroxymethyltransferase: glyA.
* 2-Phospho-D-glycerate <=> 3-Phospho-D-glycerate (R01518, EC 5.4.2.11, 5.4.2.12). Catalysed by 2,3-bisphosphoglycerate-dependent phosphoglycerate mutase: gpmA (RQP59_06840); 2,3-bisphosphoglycerate-independent phosphoglycerate mutase: gpmM (RQP59_00675); 2,3-bisphosphoglycerate-dependent phosphoglycerate mutase: gpmB (RQP59_03735).
* alpha-D-Glucose 6-phosphate <=> beta-D-Fructose 6-phosphate (R02740, EC 5.3.1.9). Catalysed by glucose-6-phosphate isomerase: pgi.
* Formate <=> CO2. Formate + NAD+ <=> H+ + CO2 + NADH (R00519, EC 1.17.1.9). Catalysed by formate dehydrogenase major subunit: fdnG (RQP59_23355); formate dehydrogenase iron-sulfur subunit: fdxH (RQP59_23360); formate dehydrogenase subunit gamma: fdoI (RQP59_23365).
* S-Formylglutathione <=> Formate. S-Formylglutathione + H2O <=> Formate + Glutathione (R00527, EC 3.1.2.12). Catalysed by S-formylglutathione hydrolase: fghA (RQP59_16105).
* D-Gluconic acid <=> 6-Phospho-D-gluconate. ATP + D-Gluconic acid <=> ADP + 6-Phospho-D-gluconate (R01737, EC 2.7.1.12). Catalysed by gluconokinase: gntK (RQP59_01470).
* D-Gluconic acid <=> 2-Keto-D-gluconic acid. D-Gluconic acid + NADP+ <=> 2-Keto-D-gluconic acid + NADPH + H+ (R01739, EC 1.1.1.215). Catalysed by glyoxylate/hydroxypyruvate/2-ketogluconate reductase: ghrB.
* 2-Dehydro-3-deoxy-D-gluconate <=> (4S)-4,6-Dihydroxy-2,5-dioxohexanoate. 2-Dehydro-3-deoxy-D-gluconate + NAD+ <=> (4S)-4,6-Dihydroxy-2,5-dioxohexanoate + NADH + H+ (R01542, EC 1.1.1.127). Catalysed by 2-dehydro-3-deoxy-D-gluconate 5-dehydrogenase: kduD (RQP59_09405), kduD (RQP59_19040).
* L-Aspartate 4-semialdehyde <=> (2S,4S)-4-Hydroxy-2,3,4,5-tetrahydrodipicolinate. L-Aspartate 4-semialdehyde + Pyruvate <=> (2S,4S)-4-Hydroxy-2,3,4,5-tetrahydrodipicolinate + H2O (R10147, EC 4.3.3.7). Catalysed by 4-hydroxy-tetrahydrodipicolinate synthase: dapA (RQP59_17300).
* 2-Oxohept-3-enedioate <=> 2,4-Dihydroxyhept-2-enedioate. 2-Oxohept-3-enedioate + H2O <=> 2,4-Dihydroxyhept-2-enedioate (R04132, EC 4.2.1.-). Catalysed by 2-oxo-hept-3-ene-1,7-dioate hydratase: hpaH (RQP59_03440).
* 3-Hydroxypimeloyl-CoA <=> 3-Oxopimeloyl-CoA. 3-Hydroxypimeloyl-CoA + NAD+ <=> 3-Oxopimeloyl-CoA + NADH + H+ (R05305, EC 1.1.1.35). Catalysed by 3-hydroxyacyl-CoA dehydrogenase / enoyl-CoA hydratase / 3-hydroxybutyryl-CoA epimerase: fadJ; 3-hydroxyacyl-CoA dehydrogenase / enoyl-CoA hydratase / 3-hydroxybutyryl-CoA epimerase / enoyl-CoA isomerase: fadB.
* 3-Oxopimeloyl-CoA <=> Glutaryl-CoA. 3-Oxopimeloyl-CoA + CoA <=> Glutaryl-CoA + Acetyl-CoA (R05586, EC 2.3.1.16). Catalysed by acetyl-CoA acyltransferase: fadI, fadA.
* 5-Hydroxyisourate <=> 5-Hydroxy-2-oxo-4-ureido-2,5-dihydro-1H-imidazole-5-carboxylate. 5-Hydroxyisourate + H2O <=> 5-Hydroxy-2-oxo-4-ureido-2,5-dihydro-1H-imidazole-5-carboxylate (R06601, EC 3.5.2.17). Catalysed by 5-hydroxyisourate hydrolase: uraH (RQP59_00395), uraH (RQP59_08270).
* (S)-Allantoin <=> Allantoate. (S)-Allantoin + H2O <=> Allantoate (R02425, EC 3.5.2.5). Catalysed by allantoinase: puuE (RQP59_08295).
* Urea <=> HCO3- + Ammonia. Urea + 2 H2O <=> HCO3- + 2 Ammonia (R13420, EC 3.5.1.5). Catalysed by urease subunit alpha: ureC (RQP59_20075).
* Ammonia <=> L-Glutamine. ATP + L-Glutamate + Ammonia <=> ADP + Orthophosphate + L-Glutamine (R00253, EC 6.3.1.2). Catalysed by glutamine synthetase: glnA (RQP59_23430).
* Urate <=> 5-Hydroxyisourate. Urate + NADH + H+ + Oxygen <=> 5-Hydroxyisourate + NAD+ + H2O (R09514, EC 1.14.13.113). Catalysed by FAD-dependent urate hydroxylase: hpxO (RQP59_08260).
* Dimethyl sulfide <=> Dimethyl sulfoxide. Dimethyl sulfide + Menaquinone + H2O <=> Dimethyl sulfoxide + Menaquinol (R09501, EC 1.8.5.3). Catalysed by anaerobic dimethyl sulfoxide reductase subunit A: dmsA (RQP59_07760); anaerobic dimethyl sulfoxide reductase subunit B: RQP59_07765; anaerobic dimethyl sulfoxide reductase subunit C: RQP59_07770.
* 3'-Phosphoadenylyl sulfate <=> Adenylyl sulfate. 3'-Phosphoadenylyl sulfate + H2O <=> Adenylyl sulfate + Orthophosphate (R00508, EC 3.1.3.7). Catalysed by 3'(2'), 5'-bisphosphate nucleotidase: cysQ (RQP59_02615).
* O-Succinyl-L-homoserine + Hydrogen sulfide <=> L-Homocysteine + Succinate (R01288, EC 2.5.1.48). Catalysed by cystathionine gamma-synthase: metB (RQP59_23130).
* Hydrogen sulfide <=> Polysulfide. n Hydrogen sulfide + n Quinone <=> Polysulfide + n Hydroquinone (R10152, EC 1.8.5.4). Catalysed by sulfide:quinone oxidoreductase: RQP59_17485.
* Thiosulfate <=> Sulfite. Thiosulfate + Cyanide ion <=> Sulfite + Thiocyanate (R01931, EC 2.8.1.1). Catalysed by thiosulfate/3-mercaptopyruvate sulfurtransferase: sseA (RQP59_17605); thiosulfate sulfurtransferase: glpE (RQP59_22005).
* D-Glucose 1-phosphate <=> UDP-glucose. UTP + D-Glucose 1-phosphate <=> Diphosphate + UDP-glucose (R00289, EC 2.7.7.9). Catalysed by UTP--glucose-1-phosphate uridylyltransferase: galU (RQP59_11580), galF (RQP59_15640).
* UDP-glucose <=> UDP-glucuronate. UDP-glucose + H2O + 2 NAD+ <=> UDP-glucuronate + 2 NADH + 2 H+ (R00286, EC 1.1.1.22). Catalysed by UDPglucose 6-dehydrogenase: ugd (RQP59_15530).
* O-Phospho-L-serine <=> L-Serine. O-Phospho-L-serine + H2O <=> L-Serine + Orthophosphate (R00582, EC 3.1.3.3). Catalysed by phosphoserine phosphatase: serB (RQP59_03690).
* (R)-Lactate <=> Pyruvate. (R)-Lactate + NAD+ <=> Pyruvate + NADH + H+ (R00704, EC 1.1.1.28). Catalysed by D-lactate dehydrogenase (quinone): dld (RQP59_16000).
* Ethanol <=> Acetaldehyde. Ethanol + NAD+ <=> Acetaldehyde + NADH + H+ (R00754, EC 1.1.1.1). Catalysed by acetaldehyde dehydrogenase / alcohol dehydrogenase: adhE; alcohol dehydrogenase, propanol-preferring: adhP (RQP59_12530).
* D-Fructose 1-phosphate <=> Glycerone phosphate. D-Fructose 1-phosphate <=> Glycerone phosphate + D-Glyceraldehyde (R02568, EC 4.1.2.13). Catalysed by fructose-bisphosphate aldolase, class II: fbaA; fructose-bisphosphate aldolase, class I: fbaB.
* D-Glucose 1-phosphate <=> alpha-D-Glucose. D-Glucose 1-phosphate + H2O <=> alpha-D-Glucose + Orthophosphate (R00947, EC 3.1.3.10). Catalysed by glucose-1-phosphatase: agp (RQP59_08420); glucose-1-phosphatase: yihX (RQP59_23400).
* alpha-D-Glucose <=> beta-D-Glucose (R01602, EC 5.1.3.3). Catalysed by aldose 1-epimerase: galM (RQP59_06845).
* beta-D-Glucose <=> beta-D-Glucose 6-phosphate. ATP + beta-D-Glucose <=> ADP + beta-D-Glucose 6-phosphate (R01600, EC 2.7.1.2). Catalysed by glucokinase: glk (RQP59_17000).
* alpha-D-Glucose <=> alpha-D-Glucose 6-phosphate. ATP + alpha-D-Glucose <=> ADP + alpha-D-Glucose 6-phosphate (R01786, EC 2.7.1.2). Catalysed by glucokinase: glk.
* D-Glucose 1-phosphate <=> alpha-D-Glucose 6-phosphate (R00959, EC 5.4.2.2). Catalysed by phosphoglucomutase: pgm (RQP59_06585).
* Butanal <=> Butanoyl-CoA. Butanal + CoA + NAD+ <=> Butanoyl-CoA + NADH + H+ (R01172, EC 1.2.1.10). Catalysed by acetaldehyde dehydrogenase / alcohol dehydrogenase: adhE.
* myo-Inositol <=> 2,4,6/3,5-Pentahydroxycyclohexanone. myo-Inositol + NAD+ <=> 2,4,6/3,5-Pentahydroxycyclohexanone + NADH + H+ (R01183, EC 1.1.1.18). Catalysed by myo-inositol 2-dehydrogenase / D-chiro-inositol 1-dehydrogenase: iolG (RQP59_17460).
* 2,4,6/3,5-Pentahydroxycyclohexanone <=> 3D-3,5/4-Trihydroxycyclohexane-1,2-dione. 2,4,6/3,5-Pentahydroxycyclohexanone <=> 3D-3,5/4-Trihydroxycyclohexane-1,2-dione + H2O (R02782, EC 4.2.1.44). Catalysed by inosose dehydratase: iolE (RQP59_17430).
* 2-Deoxy-5-keto-D-gluconic acid <=> 2-Deoxy-5-keto-D-gluconic acid 6-phosphate. 2-Deoxy-5-keto-D-gluconic acid + ATP <=> 2-Deoxy-5-keto-D-gluconic acid 6-phosphate + ADP (R05661, EC 2.7.1.92). Catalysed by 5-dehydro-2-deoxygluconokinase: iolC (RQP59_17435).
* Benzoyl phosphate <=> Benzoate. Benzoyl phosphate + H2O <=> Benzoate + Orthophosphate (R01421, EC 3.6.1.7). Catalysed by acylphosphatase: yccX (RQP59_08085).
* D-Glucuronate <=> D-Fructuronate (R01482, EC 5.3.1.12). Catalysed by glucuronate isomerase: uxaC.
* Pyridoxamine <=> Pyridoxal. Pyridoxamine + H2O + Oxygen <=> Pyridoxal + Ammonia + Hydrogen peroxide (R01710, EC 1.4.3.5). Catalysed by pyridoxamine 5'-phosphate oxidase: pdxH (RQP59_09960).
* Pyridoxine <=> Pyridoxal. Pyridoxine + Oxygen <=> Pyridoxal + Hydrogen peroxide (R01711, EC 1.4.3.5). Catalysed by pyridoxamine 5'-phosphate oxidase: pdxH.
* L-Homoserine <=> O-Phospho-L-homoserine. ATP + L-Homoserine <=> ADP + O-Phospho-L-homoserine (R01771, EC 2.7.1.39). Catalysed by homoserine kinase: thrB (RQP59_03775).
* O-Phospho-L-homoserine <=> L-Threonine. O-Phospho-L-homoserine + H2O <=> L-Threonine + Orthophosphate (R01466, EC 4.2.3.1). Catalysed by threonine synthase: thrC (RQP59_03780).
* L-Threonine <=> Glycine. L-Threonine <=> Glycine + Acetaldehyde (R00751, EC 4.1.2.48). Catalysed by threonine aldolase: ltaE (RQP59_07640).
* L-Homoserine <=> L-Aspartate 4-semialdehyde. L-Homoserine + NAD+ <=> L-Aspartate 4-semialdehyde + NADH + H+ (R01773, EC 1.1.1.3). Catalysed by bifunctional aspartokinase / homoserine dehydrogenase 1: thrA.
* L-Homoserine <=> L-Aspartate 4-semialdehyde. L-Homoserine + NADP+ <=> L-Aspartate 4-semialdehyde + NADPH + H+ (R01775, EC 1.1.1.3). Catalysed by bifunctional aspartokinase / homoserine dehydrogenase 1: thrA.
* L-Homoserine <=> O-Succinyl-L-homoserine. Succinyl-CoA + L-Homoserine <=> CoA + O-Succinyl-L-homoserine (R01777, EC 2.3.1.46). Catalysed by homoserine O-succinyltransferase/O-acetyltransferase: metA (RQP59_01180).
* L-Rhamnulose <=> L-Rhamnulose 1-phosphate. ATP + L-Rhamnulose <=> ADP + L-Rhamnulose 1-phosphate (R03014, EC 2.7.1.5). Catalysed by rhamnulokinase: rhaB (RQP59_23285).
* L-Rhamnulose 1-phosphate <=> (S)-Lactaldehyde + Glycerone phosphate. L-Rhamnulose 1-phosphate <=> Glycerone phosphate + (S)-Lactaldehyde (R02263, EC 4.1.2.19). Catalysed by rhamnulose-1-phosphate aldolase: rhaD (RQP59_23295).
* 4-Hydroxyphenylacetate <=> 3,4-Dihydroxyphenylacetate. 4-Hydroxyphenylacetate + Oxygen + NADH + H+ <=> 3,4-Dihydroxyphenylacetate + NAD+ + H2O (R02698, EC 1.14.14.9). Catalysed by 4-hydroxyphenylacetate 3-monooxygenase: hpaB (RQP59_03420).
* N-Succinyl-LL-2,6-diaminoheptanedioate <=> LL-2,6-Diaminoheptanedioate. N-Succinyl-LL-2,6-diaminoheptanedioate + H2O <=> Succinate + LL-2,6-Diaminoheptanedioate (R02734, EC 3.5.1.18). Catalysed by succinyl-diaminopimelate desuccinylase: dapE (RQP59_17265).
* LL-2,6-Diaminoheptanedioate <=> meso-2,6-Diaminoheptanedioate (R02735, EC 5.1.1.7). Catalysed by diaminopimelate epimerase: dapF (RQP59_22765).
* meso-2,6-Diaminoheptanedioate <=> L-Lysine. meso-2,6-Diaminoheptanedioate <=> L-Lysine + CO2 (R00451, EC 4.1.1.20). Catalysed by diaminopimelate decarboxylase: lysA (RQP59_19010).
* D-Fructose <=> D-Fructose 1-phosphate. Protein N(pi)-phospho-L-histidine + D-Fructose <=> Protein histidine + D-Fructose 1-phosphate (R03232, EC 2.7.1.202). Catalysed by fructose PTS system EIIBC or EIIC component: RQP59_02820, fruA (RQP59_16135).
* 7-Methyl-3-oxo-6-octenoyl-CoA <=> 5-Methylhex-4-enoyl-CoA + Acetyl-CoA. 7-Methyl-3-oxo-6-octenoyl-CoA + CoA <=> 5-Methylhex-4-enoyl-CoA + Acetyl-CoA (R08091, EC 2.3.1.16). Catalysed by acetyl-CoA acyltransferase: fadI, fadA.
* (2E)-5-Methylhexa-2,4-dienoyl-CoA <=> 3-Hydroxy-5-methylhex-4-enoyl-CoA. (2E)-5-Methylhexa-2,4-dienoyl-CoA + H2O <=> 3-Hydroxy-5-methylhex-4-enoyl-CoA (R08093, EC 4.2.1.17). Catalysed by enoyl-CoA hydratase: paaF; 3-hydroxyacyl-CoA dehydrogenase / enoyl-CoA hydratase / 3-hydroxybutyryl-CoA epimerase: fadJ; 3-hydroxyacyl-CoA dehydrogenase / enoyl-CoA hydratase / 3-hydroxybutyryl-CoA epimerase / enoyl-CoA isomerase: fadB.
* 3-Hydroxy-5-methylhex-4-enoyl-CoA <=> 5-Methyl-3-oxo-4-hexenoyl-CoA. 3-Hydroxy-5-methylhex-4-enoyl-CoA + NAD+ <=> 5-Methyl-3-oxo-4-hexenoyl-CoA + NADH + H+ (R08094, EC 1.1.1.35). Catalysed by 3-hydroxyacyl-CoA dehydrogenase / enoyl-CoA hydratase / 3-hydroxybutyryl-CoA epimerase: fadJ; 3-hydroxyacyl-CoA dehydrogenase / enoyl-CoA hydratase / 3-hydroxybutyryl-CoA epimerase / enoyl-CoA isomerase: fadB.
* 5-Methyl-3-oxo-4-hexenoyl-CoA <=> 3-Methylcrotonyl-CoA. 5-Methyl-3-oxo-4-hexenoyl-CoA + CoA <=> 3-Methylcrotonyl-CoA + Acetyl-CoA (R08095, EC 2.3.1.16). Catalysed by acetyl-CoA acyltransferase: fadI, fadA.
* O-Phospho-L-serine <=> 3-Phosphonooxypyruvate. O-Phospho-L-serine + 2-Oxoglutarate <=> 3-Phosphonooxypyruvate + L-Glutamate (R04173, EC 2.6.1.52). Catalysed by phosphoserine aminotransferase: serC (RQP59_07810).
* 2,3,4,5-Tetrahydrodipicolinate <=> (2S,4S)-4-Hydroxy-2,3,4,5-tetrahydrodipicolinate. 2,3,4,5-Tetrahydrodipicolinate + NAD+ + H2O <=> (2S,4S)-4-Hydroxy-2,3,4,5-tetrahydrodipicolinate + NADH + H+ (R04198, EC 1.17.1.8). Catalysed by 4-hydroxy-tetrahydrodipicolinate reductase: dapB (RQP59_03875).
* 2,3,4,5-Tetrahydrodipicolinate <=> (2S,4S)-4-Hydroxy-2,3,4,5-tetrahydrodipicolinate. 2,3,4,5-Tetrahydrodipicolinate + NADP+ + H2O <=> (2S,4S)-4-Hydroxy-2,3,4,5-tetrahydrodipicolinate + NADPH + H+ (R04199, EC 1.17.1.8). Catalysed by 4-hydroxy-tetrahydrodipicolinate reductase: dapB.
* 2,3,4,5-Tetrahydrodipicolinate <=> N-Succinyl-2-L-amino-6-oxoheptanedioate. Succinyl-CoA + 2,3,4,5-Tetrahydrodipicolinate + H2O <=> CoA + N-Succinyl-2-L-amino-6-oxoheptanedioate (R04365, EC 2.3.1.117). Catalysed by 2,3,4,5-tetrahydropyridine-2,6-dicarboxylate N-succinyltransferase: dapD (RQP59_04520).
* trans-3-Chloro-2-propene-1-ol <=> trans-3-Chloroallyl aldehyde. trans-3-Chloro-2-propene-1-ol + NAD+ <=> trans-3-Chloroallyl aldehyde + NADH + H+ (R05233, EC 1.1.1.1). Catalysed by acetaldehyde dehydrogenase / alcohol dehydrogenase: adhE; alcohol dehydrogenase, propanol-preferring: adhP.
* cis-3-Chloro-2-propene-1-ol <=> cis-3-Chloroallyl aldehyde. cis-3-Chloro-2-propene-1-ol + NAD+ <=> cis-3-Chloroallyl aldehyde + NADH + H+ (R05234, EC 1.1.1.1). Catalysed by acetaldehyde dehydrogenase / alcohol dehydrogenase: adhE; alcohol dehydrogenase, propanol-preferring: adhP.
* Phenylacetaldehyde <=> Phenylacetic acid. Phenylacetaldehyde + NAD+ + H2O <=> Phenylacetic acid + NADH + H+ (R02536, EC 1.2.1.39). Catalysed by phenylacetaldehyde dehydrogenase: RQP59_13640.
* Benzoylacetyl-CoA <=> Benzoyl-CoA. Benzoylacetyl-CoA + CoA <=> Benzoyl-CoA + Acetyl-CoA (R05506, EC 2.3.1.16). Catalysed by acetyl-CoA acyltransferase: fadI, fadA.
* D-Mannonate <=> 2-Dehydro-3-deoxy-D-gluconate. D-Mannonate <=> 2-Dehydro-3-deoxy-D-gluconate + H2O (R05606, EC 4.2.1.8). Catalysed by mannonate dehydratase: rspA (RQP59_10465).
* 1-Hydroxymethylnaphthalene <=> 1-Naphthaldehyde. 1-Hydroxymethylnaphthalene + NAD+ <=> 1-Naphthaldehyde + NADH + H+ (R06917, EC 1.1.1.1). Catalysed by acetaldehyde dehydrogenase / alcohol dehydrogenase: adhE; alcohol dehydrogenase, propanol-preferring: adhP.
* (2-Naphthyl)methanol <=> 2-Naphthaldehyde. (2-Naphthyl)methanol + NAD+ <=> 2-Naphthaldehyde + NADH + H+ (R06927, EC 1.1.1.1). Catalysed by acetaldehyde dehydrogenase / alcohol dehydrogenase: adhE; alcohol dehydrogenase, propanol-preferring: adhP.
* Trinitrotoluene <=> 4-Hydroxylamino-2,6-dinitrotoluene. Trinitrotoluene + 2 NADPH + 2 H+ <=> 4-Hydroxylamino-2,6-dinitrotoluene + 2 NADP+ + H2O (R08014, EC 1.-.-.-). Catalysed by nitroreductase / dihydropteridine reductase: nfsB (RQP59_05885).
* Trinitrotoluene <=> 4-Hydroxylamino-2,6-dinitrotoluene. Trinitrotoluene + 2 NADH + 2 H+ <=> 4-Hydroxylamino-2,6-dinitrotoluene + 2 NAD+ + H2O (R08017, EC 1.-.-.-). Catalysed by nitroreductase / dihydropteridine reductase: nfsB.
* Trinitrotoluene <=> 2-Hydroxylamino-4,6-dinitrotoluene. Trinitrotoluene + 2 NADH + 2 H+ <=> 2-Hydroxylamino-4,6-dinitrotoluene + 2 NAD+ + H2O (R08042, EC 1.-.-.-). Catalysed by nitroreductase / dihydropteridine reductase: nfsB.
* 1D-chiro-Inositol <=> 1-Keto-D-chiro-inositol. 1D-chiro-Inositol + NAD+ <=> 1-Keto-D-chiro-inositol + NADH + H+ (R09951, EC 1.1.1.369). Catalysed by myo-inositol 2-dehydrogenase / D-chiro-inositol 1-dehydrogenase: iolG.
* Methanesulfonic acid <=> Sulfite. Methanesulfonic acid + Reduced FMN + Oxygen <=> FMN + Sulfite + H2O + Formaldehyde (R10206, EC 1.14.14.34, 1.14.14.5). Catalysed by alkanesulfonate monooxygenase: ssuD (RQP59_07945).
* Oxamate <=> Ammonia + Oxalate. Oxamate + H2O <=> Oxalate + Ammonia (R11617, EC 3.5.1.126). Catalysed by oxamate amidohydrolase: hpxW (RQP59_08315).
* 3,24-Dioxocholest-4-en-26-oyl-CoA <=> 3-Oxochol-4-en-24-oyl-CoA. 3,24-Dioxocholest-4-en-26-oyl-CoA + CoA <=> 3-Oxochol-4-en-24-oyl-CoA + Propanoyl-CoA (R13467, EC 2.3.1.16). Catalysed by acetyl-CoA acyltransferase: fadI, fadA.
* 3,22-Dioxochol-4-en-24-oyl-CoA <=> 3-Oxopregnene-20-carboxyl-CoA. 3,22-Dioxochol-4-en-24-oyl-CoA + CoA <=> 3-Oxopregnene-20-carboxyl-CoA + Acetyl-CoA (R13471, EC 2.3.1.16). Catalysed by acetyl-CoA acyltransferase: fadI, fadA.
* 3-[(3aS,4S,5R,7aS)-5-Hydroxy-7a-methyl-1-oxooctahydro-1H-inden-4-yl]-3-oxopropanoyl-CoA <=> (3aS,4S,5R,7aS)-5-Hydroxy-7a-methyl-1-oxooctahydro-1H-indene-4-carboxyl-CoA + Acetyl-CoA. 3-[(3aS,4S,5R,7aS)-5-Hydroxy-7a-methyl-1-oxooctahydro-1H-inden-4-yl]-3-oxopropanoyl-CoA + CoA <=> (3aS,4S,5R,7aS)-5-Hydroxy-7a-methyl-1-oxooctahydro-1H-indene-4-carboxyl-CoA + Acetyl-CoA (R13479, EC 2.3.1.16). Catalysed by acetyl-CoA acyltransferase: fadI, fadA.
* 9-Carboxy-6-methyl-3,7-dioxononanoyl-CoA <=> 7-Carboxy-4-methyl-5-oxoheptanoyl-CoA. 9-Carboxy-6-methyl-3,7-dioxononanoyl-CoA + CoA <=> 7-Carboxy-4-methyl-5-oxoheptanoyl-CoA + Acetyl-CoA (R13483, EC 2.3.1.16). Catalysed by acetyl-CoA acyltransferase: fadI, fadA.

[Other genes on the map]
* fdx (RQP59_17630): ferredoxin, 2Fe-2S [K04755]

[Modules complete in this genome]
* Pentose phosphate pathway, oxidative phase, glucose-6P => ribulose-5P (M00006)
* Pentose phosphate pathway, non-oxidative phase, fructose-6P => ribose-5P (M00007)
* Entner-Doudoroff pathway, glucose-6P => glyceraldehyde-3P + pyruvate (M00008)
* Assimilatory sulfate reduction, sulfate => H2S (M00176)
* Ascorbate degradation, ascorbate => D-xylulose-5P (M00550)
* Assimilatory nitrate reduction, nitrate => ammonia (M00531)
* Dissimilatory nitrate reduction, nitrate => ammonia (M00530)
* Phosphate acetyltransferase-acetate kinase pathway, acetyl-CoA => acetate (M00579)
* CAM (Crassulacean acid metabolism), dark (M00168)
* Phenylacetate degradation, phenylaxetate => acetyl-CoA/succinyl-CoA (M00878)
